Organism: Mus musculus
Category: Metabolic

Description
A triglyceride (TG, triacylglycerol, TAG, or triacylglyceride) is an ester derived from glycerol and three fatty acids. Triglycerides are the main constituents of body fat in humans and other animals, as well as vegetable fat. They are also present in the blood to enable the bidirectional transference of adipose fat and blood glucose from the liver, and are a major component of human skin oils (Wikipedia). De novo biosynthesis of triglycerides is also known as the phosphatidic acid pathway, and it is mainly associated with the liver and adipose tissue. All membrane-localized enzymes are coloured dark green in the image. First, dihydroxyacetone phosphate (or glycerone phosphate) from glycolysis is used by the cytosolic enzyme glycerol-3-phosphate dehydrogenase [NAD(+)] to synthesize sn-glycerol 3-phosphate. Second, the mitochondrial outer membrane enzyme glycerol-3-phosphate acyltransferase esterifies an acyl-group to the sn-1 position of sn-glycerol 3-phosphate to form 1-acyl-sn-glycerol 3-phosphate (lysophosphatidic acid or LPA). The next three steps are localized to the endoplasmic reticulum membrane. The enzyme 1-acyl-sn-glycerol-3-phosphate acyltransferase converts LPA into phosphatidic acid (1,2-diacyl-sn-glycerol 3-phosphate) by esterifying an acyl-group to the sn-2 position of the glycerol backbone. Next, magnesium-dependent phosphatidate phosphatase catalyzes the conversion of phosphatidic acid into diacylglycerol. Last, the enzyme diacylglycerol O-acyltransferase synthesizes triacylglycerol from diacylglycerol and a fatty acyl-CoA.

Proteins
Diacylglycerol O-acyltransferase 1 (Dgat1, Q9Z2A7); Glycerol-3-phosphate acyltransferase 1, mitochondrial (Gpam, Q61586); Phosphatidate phosphatase LPIN1 (Lpin1, Q91ZP3); 1-acyl-sn-glycerol-3-phosphate acyltransferase beta (Agpat2, Q8K3K7); Glycerol-3-phosphate dehydrogenase [NAD(+)], cytoplasmic (Gpd1, P13707)

Metabolites
Coenzyme A; DG(8:0/19:0/0:0); Dihydroxyacetone phosphate; Glycerol 3-phosphate; Hydrogen Ion; Isotetradecanoyl-CoA; LPA(8:0/0:0); NAD; NADH; Nonadecanoyl-CoA; Octanoyl-CoA; PA(8:0/19:0); Phosphate; TG(8:0/19:0/i-14:0); Water

Reactions and transport
1. NADH + Dihydroxyacetone phosphate + Hydrogen Ion => NAD + Glycerol 3-phosphate; catalyst: Glycerol-3-phosphate dehydrogenase [NAD(+)], cytoplasmic (Gpd1)
2. Octanoyl-CoA + Glycerol 3-phosphate => Coenzyme A + LPA(8:0/0:0); catalyst: Glycerol-3-phosphate acyltransferase 1, mitochondrial (Gpam)
3. Transport: LPA(8:0/0:0) [Mitochondrial Outer Membrane] => LPA(8:0/0:0) [Endoplasmic Reticulum Membrane]
4. LPA(8:0/0:0) + Nonadecanoyl-CoA => Coenzyme A + PA(8:0/19:0); catalyst: 1-acyl-sn-glycerol-3-phosphate acyltransferase beta (Agpat2)
5. Water + PA(8:0/19:0) => DG(8:0/19:0/0:0) + Phosphate; catalyst: Phosphatidate phosphatase LPIN1 (Lpin1)
6. Isotetradecanoyl-CoA + DG(8:0/19:0/0:0) => Coenzyme A + TG(8:0/19:0/i-14:0); catalyst: Diacylglycerol O-acyltransferase 1 (Dgat1)

Linked pathways
Glycolysis via Dihydroxyacetone phosphate

Pathway: De Novo Triacylglycerol Biosynthesis TG(8:0/19:0/i-14:0) (SMP0102878, PW103918)